volatile cinnamoic ester biosynthesis in an organism or community that the file does not name
Subsystem of Generated from BioCyc Pathway/Genome Database (bernardnguyen/RetSynth), a genome-scale metabolic model of an organism or community that the file does not name. It holds 4 reactions and 5 genes.

reaction | equation | compartment | EC | gene rule | PMID
RXN-6741 | eugenol + S-adenosyl-L-methionine -> H+ + methyleugenol + S-adenosyl-L-homocysteine | CCO-CYTOSOL | 2.1.1.146 | (G-15245) or (G-7963) or (G-7961) | -
_2.1.1.146-RXN: 2.1.1.146-RXN | isoeugenol + S-adenosyl-L-methionine -> H+ + isomethyleugenol + S-adenosyl-L-homocysteine | CCO-CYTOSOL | 2.1.1.146, 2.1.1.279 | (G-11819) or (G-15245) or (G-7961) | -
RXN-6721 | trans-cinnamate + S-adenosyl-L-methionine -> methylcinnamate + S-adenosyl-L-homocysteine | CCO-CYTOSOL | - | - | -
RXN-6742 | chavicol + S-adenosyl-L-methionine -> H+ + methylchavicol + S-adenosyl-L-homocysteine | CCO-CYTOSOL | 2.1.1.146 | () or (G-7962) | -

Genes: G-15245, G-7963, G-7961, G-11819, G-7962